KBase model GCF_000007725.1: Riboflavin metabolism
Organism: Buchnera aphidicola str. Bp (Baizongia pistaciae)
9 reactions and 5 genes.
The model file names no subsystems; reactions are grouped by the subsystem or pathway that their identifiers have in BiGG, VMH, KEGG or MetaCyc, so a group may be only a fragment of its pathway.

reaction | equation | compartment | EC | gene rule | PMID
D-ribulose 5-phosphate formate-lyase (L-3,4-dihydroxybutan-2-one 4-phosphate-forming) | D-Ribulose5-phosphate -> Formate + H+ + 3-4-dihydroxy-2-butanone4-phosphate | cytosol | 4.1.99.12 | BBP_RS00285 and BBP_RS01265 | -
5-amino-6-(D-ribitylamino)uracil butanedionetransferase | 4--1-D-Ribitylamino-5-aminouracil + 3-4-dihydroxy-2-butanone4-phosphate <-> 2 H2O + Phosphate + H+ + 6-7-Dimethyl-8--1-D-ribityllumazine | cytosol | 2.5.1.78 | BBP_RS02040 | -
6,7-Dimethyl-8-(1-D-ribityl)lumazine:6,7-dimethyl-8-(1-D-ribityl)lumazine 2,3-butanediyltransferase | H+ + 2 6-7-Dimethyl-8--1-D-ribityllumazine -> Riboflavin + 4--1-D-Ribitylamino-5-aminouracil | cytosol | 2.5.1.9 | BBP_RS00545 | -
ATP:riboflavin 5'-phosphotransferase | ATP + Riboflavin -> ADP + FMN + H+ | cytosol | 2.7.1.26 | - | -
ATP:FMN adenylyltransferase | ATP + FMN -> PPi + FAD | cytosol | 2.7.7.2 | - | -
GTP 7,8-8,9-dihydrolase (diphosphate-forming) | 3 H2O + GTP -> PPi + Formate + 3 H+ + 2,5-Diamino-6-(5'-phosphoribosylamino)-4-pyrimidineone | cytosol | 3.5.4.25 | BBP_RS01265 | -
2,5-Diamino-6-hydroxy-4-(5-phosphoribosylamino)-pyrimidine 2-aminohydrolase | H2O + H+ + 2,5-Diamino-6-(5'-phosphoribosylamino)-4-pyrimidineone -> NH3 + 5-Amino-6--5-phosphoribosylaminouracil | cytosol | 3.5.4.26 | BBP_RS02045 | -
5-amino-6-(5-phosphoribitylamino)uracil:NADP+ 1'-oxidoreductase | NADP + 5-Amino-6--5-phosphoribitylaminouracil <-> NADPH + H+ + 5-Amino-6--5-phosphoribosylaminouracil | cytosol | 1.1.1.193 | BBP_RS02045 | -
pyrimidine phosphatase | H2O + 5-Amino-6--5-phosphoribitylaminouracil -> Phosphate + 4--1-D-Ribitylamino-5-aminouracil | cytosol | 3.1.3.-, 3.1.3.104 | - | -

Genes: BBP_RS00285, BBP_RS01265, BBP_RS02040, BBP_RS00545, BBP_RS02045